# Metabolic pathways - Deinococcus rubellus (part 5 of 6)
KEGG pathway drb01100
Organism: Deinococcus rubellus (Prokaryotes > Bacteria > Deinococcota > Deinococcus)
Projected from a reference pathway through KEGG orthologs, so not all of it need apply to this organism.

[Further reactions]
  Pyruvate <=> Acetyl-CoA. Pyruvate + CoA + NAD+ <=> Acetyl-CoA + CO2 + NADH + H+ (R00209, EC 1.2.1.104). Catalysed by pyruvate dehydrogenase E1 component: aceE (N0D28_13700); dihydrolipoyl dehydrogenase: lpdA; pyruvate dehydrogenase E2 component (dihydrolipoyllysine-residue acetyltransferase): aceF (N0D28_13705).
  Pyruvate <=> L-Cysteine. L-Cysteine + H2O <=> Hydrogen sulfide + Pyruvate + Ammonia (R00782, EC 4.4.1.13). Catalysed by cysteine-S-conjugate beta-lyase: N0D28_11565.
  L-Cystine <=> Thiocysteine. L-Cystine + H2O <=> Pyruvate + Ammonia + Thiocysteine (R02408, EC 4.4.1.13). Catalysed by cysteine-S-conjugate beta-lyase: N0D28_11565.
  L-Cysteate <=> 3-Sulfopyruvate. L-Cysteate + 2-Oxoglutarate <=> 3-Sulfopyruvate + L-Glutamate (R02433, EC 2.6.1.1). Catalysed by aspartate aminotransferase: N0D28_08810.
  D-Alanine <=> D-Alanyl-D-alanine. ATP + 2 D-Alanine <=> ADP + Orthophosphate + D-Alanyl-D-alanine (R01150, EC 6.3.2.4). Catalysed by D-alanine-D-alanine ligase: N0D28_13235.
  Pyruvate <=> Mercaptopyruvate. Mercaptopyruvate + Thioredoxin <=> Hydrogen sulfide + Pyruvate + Thioredoxin disulfide (R03105, EC 2.8.1.2). Catalysed by thiosulfate/3-mercaptopyruvate sulfurtransferase: N0D28_02965, N0D28_05655.
  L-Cysteine <=> D-Cysteine (R00903, EC 5.1.1.10). Catalysed by amino-acid racemase: N0D28_09705.
  Pyruvate <=> Acetate. Pyruvate + Ubiquinone + H2O <=> Acetate + Ubiquinol + CO2 (R03145, EC 1.2.5.1). Catalysed by pyruvate dehydrogenase (quinone): N0D28_13790.
  3-Sulfinylpyruvate <=> 3-Sulfino-L-alanine. 3-Sulfino-L-alanine + 2-Oxoglutarate <=> 3-Sulfinylpyruvate + L-Glutamate (R02619, EC 2.6.1.1). Catalysed by aspartate aminotransferase: N0D28_08810.
  L-Cysteine + [Enzyme]-cysteine <=> [Enzyme]-S-sulfanylcysteine. [Enzyme]-cysteine + L-Cysteine <=> [Enzyme]-S-sulfanylcysteine + L-Alanine (R07460, EC 2.8.1.7). Catalysed by cysteine desulfurase: N0D28_05000.
  Mercaptopyruvate <=> L-Cysteine. L-Cysteine + 2-Oxoglutarate <=> Mercaptopyruvate + Glutamate (R00896, EC 2.6.1.1). Catalysed by aspartate aminotransferase: N0D28_08810.
  Phosphoenolpyruvate <=> Pyruvate. Nucleoside triphosphate + Pyruvate <=> NDP + Phosphoenolpyruvate (R02320, EC 2.7.1.40). Catalysed by pyruvate kinase: pyk.
  2-Oxoglutarate <=> Succinyl-CoA. 2-Oxoglutarate + CoA + NAD+ <=> Succinyl-CoA + CO2 + NADH + H+ (R08549, EC 1.2.1.105). Catalysed by 2-oxoglutarate dehydrogenase E1 component: N0D28_04485; dihydrolipoyl dehydrogenase: lpdA; 2-oxoglutarate dehydrogenase E2 component (dihydrolipoamide succinyltransferase): odhB.
  D-Glutamate <=> D-Glutamine. D-Glutamine + H2O <=> D-Glutamate + Ammonia (R01579, EC 3.5.1.2). Catalysed by phosphoribosylformylglycinamidine synthase subunit PurQ / glutaminase: purQ.
  L-Glutamine <=> D-Glutamine (R00579, EC 5.1.1.10). Catalysed by amino-acid racemase: N0D28_09705.
  2-Hydroxy-6-oxoocta-2,4,7-trienoate <=> 3-Vinylcatechol. 3-Vinylcatechol + Oxygen <=> 2-Hydroxy-6-oxoocta-2,4,7-trienoate (R05404, EC 1.13.11.2). Catalysed by catechol 2,3-dioxygenase: N0D28_11905.
  2-Methylpropanoyl-CoA <=> 2-Methylprop-2-enoyl-CoA. 2-Methylpropanoyl-CoA + Acceptor <=> 2-Methylprop-2-enoyl-CoA + Reduced acceptor (R02661, EC 1.3.8.7). Catalysed by acyl-CoA dehydrogenase: N0D28_08790.
  2-Phenylacetamide <=> Phenylacetic acid. 2-Phenylacetamide + H2O <=> Phenylacetic acid + Ammonia (R02540, EC 3.5.1.4). Catalysed by amidase: N0D28_04465, N0D28_07660.
  Mandelonitrile <=> Prunasin. Prunasin + H2O <=> Mandelonitrile + D-Glucose (R02558, EC 3.2.1.21). Catalysed by beta-glucosidase: N0D28_13675.
  Prunasin <=> Amygdalin. Prunasin + D-Glucose <=> Amygdalin + H2O (R02985, EC 3.2.1.21). Catalysed by beta-glucosidase: N0D28_13675.
  Quercetin <=> Isoquercitrin. Isoquercitrin + H2O <=> Quercetin + beta-D-Glucose (R13065, EC 3.2.1.21). Catalysed by beta-glucosidase: N0D28_13675.
  Itaconate <=> Itaconyl-CoA. ATP + Itaconate + CoA <=> ADP + Orthophosphate + Itaconyl-CoA (R02404, EC 6.2.1.5). Catalysed by succinyl-CoA synthetase alpha subunit: sucD; succinyl-CoA synthetase beta subunit: sucC.
  Glycerone phosphate <=> Methylglyoxal. Glycerone phosphate <=> Methylglyoxal + Orthophosphate (R01016, EC 4.2.3.3). Catalysed by methylglyoxal synthase: N0D28_06435.
  GTP <=> Guanosine 3'-diphosphate 5'-triphosphate. ATP + GTP <=> AMP + Guanosine 3'-diphosphate 5'-triphosphate (R00429, EC 2.7.6.5). Catalysed by GTP diphosphokinase / guanosine-3',5'-bis(diphosphate) 3'-diphosphatase: N0D28_13945.
  Guanosine 3',5'-bis(diphosphate) <=> GDP. Guanosine 3',5'-bis(diphosphate) + H2O <=> GDP + Diphosphate (R00336, EC 3.1.7.2). Catalysed by GTP diphosphokinase / guanosine-3',5'-bis(diphosphate) 3'-diphosphatase: N0D28_13945.
  GDP <=> GTP. GTP + Pyruvate <=> GDP + Phosphoenolpyruvate (R00430, EC 2.7.1.40). Catalysed by pyruvate kinase: pyk.
  Guanine <=> GMP. GMP + Diphosphate <=> Guanine + 5-Phospho-alpha-D-ribose 1-diphosphate (R01229, EC 2.4.2.22, 2.4.2.8). Catalysed by hypoxanthine phosphoribosyltransferase: hpt (N0D28_12295); xanthine phosphoribosyltransferase: xpt (N0D28_04190).
  Xanthine <=> Xanthosine 5'-phosphate. Xanthosine 5'-phosphate + Diphosphate <=> Xanthine + 5-Phospho-alpha-D-ribose 1-diphosphate (R02142, EC 2.4.2.22, 2.4.2.8). Catalysed by hypoxanthine phosphoribosyltransferase: hpt; xanthine phosphoribosyltransferase: xpt.
  Xanthosine 5'-phosphate <=> Xanthosine. Xanthosine 5'-phosphate + H2O <=> Xanthosine + Orthophosphate (R02719, EC 3.1.3.5). Catalysed by 5'/3'-nucleotidase: surE; 5'-nucleotidase / UDP-sugar diphosphatase: N0D28_01295.
  Xanthosine <=> Xanthine. Xanthosine + Orthophosphate <=> Xanthine + alpha-D-Ribose 1-phosphate (R02297, EC 2.4.2.1). Catalysed by purine-nucleoside phosphorylase: deoD.
  dGTP <=> dGMP. dGTP + H2O <=> dGMP + Diphosphate (R01855, EC 3.6.1.-). Catalysed by XTP/dITP diphosphohydrolase: rdgB (N0D28_09280).
  Deoxyguanosine <=> dGMP. dGMP + H2O <=> Deoxyguanosine + Orthophosphate (R01968, EC 3.1.3.5). Catalysed by 5'/3'-nucleotidase: surE; 5'-nucleotidase / UDP-sugar diphosphatase: N0D28_01295.
  Deoxyguanosine <=> Guanine. Deoxyguanosine + Orthophosphate <=> Guanine + 2-Deoxy-D-ribose 1-phosphate (R01969, EC 2.4.2.1). Catalysed by purine-nucleoside phosphorylase: deoD.
  Tetrahydrofolate <=> 10-Formyltetrahydrofolate. 10-Formyltetrahydrofolate + H2O <=> Formate + Tetrahydrofolate (R00944, EC 3.5.1.10). Catalysed by formyltetrahydrofolate deformylase: purU (N0D28_05045).
  Folinic acid <=> 5,10-Methenyltetrahydrofolate. ATP + Folinic acid + H+ <=> ADP + Orthophosphate + 5,10-Methenyltetrahydrofolate (R02301, EC 6.3.3.2). Catalysed by 5-formyltetrahydrofolate cyclo-ligase: N0D28_12875.
  Tetrahydrofolate <=> 10-Formyltetrahydrofolate. L-Methionyl-tRNA + 10-Formyltetrahydrofolate <=> Tetrahydrofolate + N-Formylmethionyl-tRNA (R03940, EC 2.1.2.9). Catalysed by methionyl-tRNA formyltransferase: fmt (N0D28_01550).
  Tetrahydrofolate <=> 5,10-Methenyltetrahydrofolate. 5'-Phosphoribosylglycinamide + 5,10-Methenyltetrahydrofolate + H2O <=> 5'-Phosphoribosyl-N-formylglycinamide + Tetrahydrofolate (R04326, EC 2.1.2.2). Catalysed by phosphoribosylglycinamide formyltransferase 1: N0D28_10250.
  L-Methionine <=> Methanethiol. O-Acetyl-L-homoserine + Methanethiol <=> L-Methionine + Acetate (R00651, EC 2.5.1.49). Catalysed by O-acetylhomoserine (thiol)-lyase: N0D28_07140, N0D28_07885.
  Thiosulfate <=> Sulfite. Thiosulfate + Cyanide ion <=> Sulfite + Thiocyanate (R01931, EC 2.8.1.1). Catalysed by thiosulfate/3-mercaptopyruvate sulfurtransferase: N0D28_02965, N0D28_05655.
  Adenosine <=> Adenine. Adenosine + Orthophosphate <=> Adenine + alpha-D-Ribose 1-phosphate (R01561, EC 2.4.2.1). Catalysed by purine-nucleoside phosphorylase: deoD; purine-nucleoside/S-methyl-5'-thioadenosine phosphorylase / adenosine deaminase: pgeF.
  P1,P4-Bis(5'-adenosyl)tetraphosphate <=> ATP. P1,P4-Bis(5'-adenosyl)tetraphosphate + H2O <=> ATP + AMP (R00184, EC 3.6.1.61). Catalysed by diadenosine hexaphosphate hydrolase (ATP-forming): N0D28_09580.
  dATP <=> dADP. dATP + Pyruvate <=> dADP + Phosphoenolpyruvate (R01138, EC 2.7.1.40). Catalysed by pyruvate kinase: pyk.
  dADP <=> dAMP. ATP + dAMP <=> ADP + dADP (R01547, EC 2.7.4.3). Catalysed by adenylate kinase: N0D28_03210.
  dAMP <=> Deoxyadenosine. dAMP + H2O <=> Deoxyadenosine + Orthophosphate (R02088, EC 3.1.3.5). Catalysed by 5'/3'-nucleotidase: surE; 5'-nucleotidase / UDP-sugar diphosphatase: N0D28_01295.
  Deoxyadenosine <=> Adenine. Deoxyadenosine + Orthophosphate <=> Adenine + 2-Deoxy-D-ribose 1-phosphate (R02557, EC 2.4.2.1). Catalysed by purine-nucleoside phosphorylase: deoD.
  Cob(I)yrinate a,c diamide <=> Adenosyl cobyrinate a,c diamide. Cob(I)yrinate a,c diamide + ATP <=> Adenosyl cobyrinate a,c diamide + Triphosphate (R05220, EC 2.5.1.17). Catalysed by cob(I)alamin adenosyltransferase: N0D28_05955.
  Hypoxanthine <=> Adenine. Adenine + H2O <=> Hypoxanthine + Ammonia (R01244, EC 3.5.4.2). Catalysed by adenine deaminase: N0D28_06385.
  Hypoxanthine <=> Deoxyinosine. Deoxyinosine + Orthophosphate <=> Hypoxanthine + 2-Deoxy-D-ribose 1-phosphate (R02748, EC 2.4.2.1). Catalysed by purine-nucleoside phosphorylase: deoD.
  IMP <=> Hypoxanthine. IMP + Diphosphate <=> Hypoxanthine + 5-Phospho-alpha-D-ribose 1-diphosphate (R01132, EC 2.4.2.8). Catalysed by hypoxanthine phosphoribosyltransferase: hpt.
  Dimethylallyl diphosphate <=> tRNA containing 6-isopentenyladenosine. Dimethylallyl diphosphate + tRNA adenine <=> Diphosphate + tRNA containing 6-isopentenyladenosine (R01122, EC 2.5.1.75). Catalysed by tRNA dimethylallyltransferase: miaA (N0D28_10015).
  3-Methyl-2-oxobutanoic acid <=> L-Valine. L-Valine + H2O + NAD+ <=> 3-Methyl-2-oxobutanoic acid + Ammonia + NADH + H+ (R01434, EC 1.4.1.9). Catalysed by leucine dehydrogenase: N0D28_02320.
  (S)-3-Methyl-2-oxopentanoic acid <=> L-Isoleucine. L-Isoleucine + NAD+ + H2O <=> (S)-3-Methyl-2-oxopentanoic acid + Ammonia + NADH + H+ (R02196, EC 1.4.1.9). Catalysed by leucine dehydrogenase: N0D28_02320.
  D-Fructose <=> D-Fructose 6-phosphate. ATP + D-Fructose <=> ADP + D-Fructose 6-phosphate (R00760, EC 2.7.1.4). Catalysed by fructokinase: N0D28_13395.
  D-Fructose 1-phosphate <=> Glycerone phosphate. D-Fructose 1-phosphate <=> Glycerone phosphate + D-Glyceraldehyde (R02568, EC 4.1.2.13). Catalysed by fructose-bisphosphate aldolase, class II: fba.
  alpha-D-Glucose <=> beta-D-Glucose (R01602, EC 5.1.3.3). Catalysed by aldose 1-epimerase: N0D28_09630.
  beta-D-Glucose <=> beta-D-Glucose 6-phosphate. ATP + beta-D-Glucose <=> ADP + beta-D-Glucose 6-phosphate (R01600, EC 2.7.1.2). Catalysed by glucokinase: N0D28_00145.
  beta-D-Glucose <=> beta-D-Glucose 6-phosphate. Polyphosphate + beta-D-Glucose <=> Polyphosphate + beta-D-Glucose 6-phosphate (R02187, EC 2.7.1.63). Catalysed by polyphosphate glucokinase: N0D28_13880.
  alpha-D-Glucose <=> Dextrin. Dextrin + H2O <=> D-Glucose + Dextrin (R01791, EC 3.2.1.3). Catalysed by glucoamylase: N0D28_13755.
  CTP <=> CMP. CTP + H2O <=> CMP + Diphosphate (R00515, EC 3.6.1.-). Catalysed by nucleoside triphosphate pyrophosphatase: N0D28_11410.
  CMP <=> Cytidine. CMP + H2O <=> Cytidine + Orthophosphate (R00511, EC 3.1.3.5). Catalysed by 5'/3'-nucleotidase: surE; 5'-nucleotidase / UDP-sugar diphosphatase: N0D28_01295.
  Cytidine <=> Uridine. Cytidine + H2O <=> Uridine + Ammonia (R01878, EC 3.5.4.5). Catalysed by cytidine deaminase: cdd (N0D28_06330).
  Uracil <=> Pseudouridine 5'-phosphate. Uracil + D-Ribose 5-phosphate <=> Pseudouridine 5'-phosphate + H2O (R01055, EC 4.2.1.70). Catalysed by pseudouridylate synthase: N0D28_05440.
  Cytidine <=> Cytosine. Cytidine + Orthophosphate <=> Cytosine + alpha-D-Ribose 1-phosphate (R02296, EC 2.4.2.2). Catalysed by pyrimidine-nucleoside phosphorylase: N0D28_01890.
  CMP <=> Cytidine. ATP + Cytidine <=> ADP + CMP (R00513, EC 2.7.1.48). Catalysed by uridine kinase: udk (N0D28_02315).
  CMP <=> Cytidine. UTP + Cytidine <=> UDP + CMP (R00516). Catalysed by uridine kinase: udk.
  CMP <=> Cytidine. GTP + Cytidine <=> GDP + CMP (R00517, EC 2.7.1.48). Catalysed by uridine kinase: udk.
  CMP <=> Cytidine. dATP + Cytidine <=> dADP + CMP (R01548). Catalysed by uridine kinase: udk.
  CMP <=> Cytidine. dGTP + Cytidine <=> dGDP + CMP (R02091). Catalysed by uridine kinase: udk.
  CMP <=> Cytidine. dCTP + Cytidine <=> dCDP + CMP (R02371). Catalysed by uridine kinase: udk.
  CMP <=> Cytidine. dUTP + Cytidine <=> dUDP + CMP (R02372). Catalysed by uridine kinase: udk.
  CDP <=> CMP. ATP + CMP <=> ADP + CDP (R00512, EC 2.7.4.25). Catalysed by CMP/dCMP kinase: cmk (N0D28_04235).
  dCTP <=> dUTP. dCTP + H2O <=> dUTP + Ammonia (R02325, EC 3.5.4.13). Catalysed by dCTP deaminase: dcd (N0D28_06405).
  dUDP <=> dUMP. ATP + dUMP <=> ADP + dUDP (R02098, EC 2.7.4.9). Catalysed by dTMP kinase: tmk.
  L-Lysine <=> (3S)-3,6-Diaminohexanoate (R00461, EC 5.4.3.2). Catalysed by lysine 2,3-aminomutase: N0D28_10895.
  L-Serine <=> D-Serine (R00589, EC 5.1.1.10). Catalysed by amino-acid racemase: N0D28_09705.
  L-Serine <=> Dehydroalanine. L-Serine <=> Dehydroalanine + H2O (R00590, EC 4.3.1.17). Catalysed by L-serine dehydratase: N0D28_07965, sdaAB.
  L-Serine <=> 5,10-Methylenetetrahydromethanopterin. L-Serine + 5,6,7,8-Tetrahydromethanopterin <=> 5,10-Methylenetetrahydromethanopterin + Glycine + H2O (R09099, EC 2.1.2.1). Catalysed by glycine hydroxymethyltransferase: N0D28_09170.
  Chitobiose <=> N-Acetyl-D-glucosamine. Chitobiose + H2O <=> 2 N-Acetyl-D-glucosamine (R00022, EC 3.2.1.52). Catalysed by beta-N-acetylhexosaminidase: N0D28_15345; hexosaminidase: N0D28_00880.
  Protoporphyrin <=> Magnesium protoporphyrin. ATP + Protoporphyrin + Magnesium cation + H2O <=> ADP + Orthophosphate + Magnesium protoporphyrin + 2 H+ (R03877, EC 6.6.1.1). Catalysed by magnesium chelatase subunit I: N0D28_02245.
  Heme <=> Heme O. Heme + H2O + trans,trans-Farnesyl diphosphate <=> Heme O + Diphosphate (R07411, EC 2.5.1.141). Catalysed by heme o synthase: N0D28_10515.
  Heme O <=> Heme A. Heme O + H2O + 2 Acceptor <=> Heme A + 2 Reduced acceptor (R07412, EC 1.17.99.9). Catalysed by heme a synthase: N0D28_10520.
  Hydroxyproline <=> L-1-Pyrroline-3-hydroxy-5-carboxylate. Hydroxyproline + NAD+ <=> L-1-Pyrroline-3-hydroxy-5-carboxylate + NADH + H+ (R03291, EC 1.5.1.2). Catalysed by pyrroline-5-carboxylate reductase: proC.
  Hydroxyproline <=> L-1-Pyrroline-3-hydroxy-5-carboxylate. Hydroxyproline + NADP+ <=> L-1-Pyrroline-3-hydroxy-5-carboxylate + NADPH + H+ (R03293, EC 1.5.1.2). Catalysed by pyrroline-5-carboxylate reductase: proC.
  alpha-D-Ribose 1-phosphate <=> D-Ribose 5-phosphate (R01057, EC 5.4.2.2, 5.4.2.7). Catalysed by phosphoglucomutase: pgm; phosphopentomutase: N0D28_11510.
  UMP <=> UTP. UTP + H2O <=> UMP + Diphosphate (R00662, EC 3.6.1.-). Catalysed by nucleoside triphosphate pyrophosphatase: N0D28_11410.
  UMP <=> Uridine. UMP + H2O <=> Uridine + Orthophosphate (R00963, EC 3.1.3.5). Catalysed by 5'/3'-nucleotidase: surE; 5'-nucleotidase / UDP-sugar diphosphatase: N0D28_01295.
  UMP <=> Uracil. UMP + Diphosphate <=> Uracil + 5-Phospho-alpha-D-ribose 1-diphosphate (R00966, EC 2.4.2.9). Catalysed by uracil phosphoribosyltransferase: upp (N0D28_06300); pyrimidine operon attenuation protein / uracil phosphoribosyltransferase: pyrR (N0D28_04425).
  UMP <=> Uridine. UTP + Uridine <=> UDP + UMP (R00967). Catalysed by uridine kinase: udk.
  UMP <=> Uridine. GTP + Uridine <=> GDP + UMP (R00968, EC 2.7.1.48). Catalysed by uridine kinase: udk.
  UMP <=> Uridine. ITP + Uridine <=> IDP + UMP (R00970). Catalysed by uridine kinase: udk.
  UMP <=> Uridine. dGTP + Uridine <=> dGDP + UMP (R01880). Catalysed by uridine kinase: udk.
  UMP <=> Uridine. dTTP + Uridine <=> dTDP + UMP (R02097). Catalysed by uridine kinase: udk.
  UMP <=> Uridine. dCTP + Uridine <=> dCDP + UMP (R02327). Catalysed by uridine kinase: udk.
  UMP <=> Uridine. dUTP + Uridine <=> dUDP + UMP (R02332). Catalysed by uridine kinase: udk.
  Thiamin diphosphate <=> Thiamin triphosphate. Thiamin diphosphate + ADP <=> Thiamin triphosphate + AMP (R11319, EC 2.7.4.3). Catalysed by adenylate kinase: N0D28_03210.
  Inositol 1-phosphate <=> myo-Inositol. Inositol 1-phosphate + H2O <=> myo-Inositol + Orthophosphate (R01185, EC 3.1.3.25). Catalysed by myo-inositol-1(or 4)-monophosphatase: N0D28_05400, N0D28_08545.
  Menaquinone <=> Menaquinol. Menaquinone + H+ + NADH <=> Menaquinol + NAD+ (R02964, EC 1.6.5.2). Catalysed by NAD(P)H dehydrogenase (quinone): N0D28_00660.
  2-Polyprenyl-6-methoxy-1,4-benzoquinone <=> 2-Polyprenyl-3-methyl-6-methoxy-1,4-benzoquinone. 2-Polyprenyl-6-methoxy-1,4-benzoquinone + S-Adenosyl-L-methionine <=> 2-Polyprenyl-3-methyl-6-methoxy-1,4-benzoquinone + S-Adenosyl-L-homocysteine (R08774). Catalysed by demethylmenaquinone methyltransferase / 2-methoxy-6-polyprenyl-1,4-benzoquinol methylase: ubiE.
  Carboxynorspermidine <=> Norspermidine. Carboxynorspermidine <=> Norspermidine + CO2 (R09082, EC 4.1.1.96). Catalysed by carboxynorspermidine decarboxylase: nspC (N0D28_04840).
  meso-2,6-Diaminoheptanedioate <=> UDP-N-acetylmuramoyl-L-alanyl-gamma-D-glutamyl-meso-2,6-diaminopimelate. ATP + UDP-N-acetylmuramoyl-L-alanyl-D-glutamate + meso-2,6-Diaminoheptanedioate <=> ADP + Orthophosphate + UDP-N-acetylmuramoyl-L-alanyl-gamma-D-glutamyl-meso-2,6-diaminopimelate (R02788, EC 6.3.2.13). Catalysed by UDP-N-acetylmuramoyl-L-alanyl-D-glutamate--2,6-diaminopimelate ligase: N0D28_00940.
  UDP-N-acetylmuramoyl-L-alanyl-gamma-D-glutamyl-meso-2,6-diaminopimelate <=> UDP-N-acetylmuramoyl-L-alanyl-D-glutamyl-6-carboxy-L-lysyl-D-alanyl-D-alanine. ATP + UDP-N-acetylmuramoyl-L-alanyl-gamma-D-glutamyl-meso-2,6-diaminopimelate + D-Alanyl-D-alanine <=> ADP + Orthophosphate + UDP-N-acetylmuramoyl-L-alanyl-D-glutamyl-6-carboxy-L-lysyl-D-alanyl-D-alanine (R04617, EC 6.3.2.10). Catalysed by UDP-N-acetylmuramoyl-tripeptide--D-alanyl-D-alanine ligase: murF (N0D28_09145).
  UDP-N-acetylmuramoyl-L-alanyl-D-glutamyl-6-carboxy-L-lysyl-D-alanyl-D-alanine <=> Undecaprenyl-diphospho-N-acetylmuramoyl-L-alanyl-D-glutamyl-meso-2,6-diaminopimeloyl-D-alanyl-D-alanine. UDP-N-acetylmuramoyl-L-alanyl-D-glutamyl-6-carboxy-L-lysyl-D-alanyl-D-alanine + di-trans,poly-cis-Undecaprenyl phosphate <=> UMP + Undecaprenyl-diphospho-N-acetylmuramoyl-L-alanyl-D-glutamyl-meso-2,6-diaminopimeloyl-D-alanyl-D-alanine (R05630, EC 2.7.8.13). Catalysed by phospho-N-acetylmuramoyl-pentapeptide-transferase: mraY (N0D28_09135).
  Undecaprenyl-diphospho-N-acetylmuramoyl-L-alanyl-D-glutamyl-meso-2,6-diaminopimeloyl-D-alanyl-D-alanine <=> Undecaprenyl-diphospho-N-acetylmuramoyl-(N-acetylglucosamine)-L-alanyl-D-glutamyl-meso-2,6-diaminopimeloyl-D-alanyl-D-alanine. Undecaprenyl-diphospho-N-acetylmuramoyl-L-alanyl-D-glutamyl-meso-2,6-diaminopimeloyl-D-alanyl-D-alanine + UDP-N-acetyl-alpha-D-glucosamine <=> Undecaprenyl-diphospho-N-acetylmuramoyl-(N-acetylglucosamine)-L-alanyl-D-glutamyl-meso-2,6-diaminopimeloyl-D-alanyl-D-alanine + UDP (R05032, EC 2.4.1.227). Catalysed by UDP-N-acetylglucosamine--N-acetylmuramyl-(pentapeptide) pyrophosphoryl-undecaprenol N-acetylglucosamine transferase: murG (N0D28_14425).
  Sucrose <=> D-Glucose + D-Fructose. Sucrose + H2O <=> D-Fructose + D-Glucose (R00801, EC 3.2.1.20). Catalysed by alpha-glucosidase: N0D28_06480.
  Sucrose <=> D-Fructose. Sucrose + Amylose <=> D-Fructose + Amylose (R01823, EC 2.4.1.4). Catalysed by amylosucrase: N0D28_13325.
  Cellobiose <=> D-Glucose. Cellobiose + H2O <=> 2 D-Glucose (R00306, EC 3.2.1.21). Catalysed by beta-glucosidase: N0D28_13675.
  Cellulose <=> Cellodextrin. Cellulose + H2O <=> Cellulose + Cellodextrin (R11307, EC 3.2.1.4). Catalysed by endoglucanase: N0D28_00025.
  Cellodextrin <=> Cellobiose. Cellodextrin + (n-2) H2O <=> (n-2) D-Glucose + Cellobiose (R02887, EC 3.2.1.21). Catalysed by beta-glucosidase: N0D28_13675.
  Cellodextrin <=> Cellobiose (R11308, EC 3.2.1.4). Catalysed by endoglucanase: N0D28_00025.
  beta-D-Glucoside <=> D-Glucose. beta-D-Glucoside + H2O <=> D-Glucose + ROH (R03527, EC 3.2.1.21). Catalysed by beta-glucosidase: N0D28_13675.
  L-Xylulose <=> L-Xylulose 1-phosphate. ATP + L-Xylulose <=> ADP + L-Xylulose 1-phosphate (R01902, EC 2.7.1.5). Catalysed by rhamnulokinase: N0D28_05935.
  (Indol-3-yl)acetamide <=> Indole-3-acetate. (Indol-3-yl)acetamide + H2O <=> Indole-3-acetate + Ammonia (R03096, EC 3.5.1.4). Catalysed by amidase: N0D28_04465, N0D28_07660.
  3-Indoleacetonitrile <=> Indole-3-acetate. 3-Indoleacetonitrile + 2 H2O <=> Indole-3-acetate + Ammonia (R03093, EC 3.5.5.1). Catalysed by nitrilase: N0D28_10455.
  L-Formylkynurenine <=> Formylanthranilate. L-Formylkynurenine + H2O <=> Formylanthranilate + L-Alanine (R03936, EC 3.7.1.3). Catalysed by kynureninase: kynU.
  Formylanthranilate <=> Anthranilate. Formylanthranilate + H2O <=> Formate + Anthranilate (R00988, EC 3.5.1.9). Catalysed by arylformamidase: N0D28_07680.
  Anthranilate <=> L-Kynurenine. L-Kynurenine + H2O <=> Anthranilate + L-Alanine (R00987, EC 3.7.1.3). Catalysed by kynureninase: kynU.
  3-Hydroxyanthranilate <=> Cinnavalininate. 2 3-Hydroxyanthranilate + 4 Oxygen <=> Cinnavalininate + 2 Superoxide + 2 Hydrogen peroxide + 2 H+ (R02670, EC 1.11.1.6). Catalysed by catalase: N0D28_14750.
  Nicotinate D-ribonucleotide <=> Deamino-NAD+. Deamino-NAD+ + H2O <=> AMP + Nicotinate D-ribonucleotide (R03004, EC 3.6.1.22). Catalysed by NAD+ diphosphatase: nudC (N0D28_06745).
  Nicotinate D-ribonucleotide <=> Nicotinate D-ribonucleoside. Nicotinate D-ribonucleotide + H2O <=> Nicotinate D-ribonucleoside + Orthophosphate (R03346, EC 3.1.3.5). Catalysed by 5'/3'-nucleotidase: surE; 5'-nucleotidase / UDP-sugar diphosphatase: N0D28_01295.
  Nicotinate D-ribonucleoside <=> Nicotinate. Nicotinate D-ribonucleoside + Orthophosphate <=> Nicotinate + alpha-D-Ribose 1-phosphate + H+ (R02295, EC 2.4.2.1). Catalysed by purine-nucleoside phosphorylase: deoD.
  NAD+ <=> NADP+. NADPH + NAD+ <=> NADP+ + NADH (R00112, EC 1.6.1.1). Catalysed by NAD(P) transhydrogenase: sthA (N0D28_12695).
  NAD+ <=> Nicotinamide. NAD+ + Histone N6-acetyl-L-lysine + H2O <=> Nicotinamide + Histone-L-lysine + O-Acetyl-ADP-ribose + H+ (R10633, EC 2.3.1.286). Catalysed by NAD-dependent protein deacetylase/lipoamidase: N0D28_01165.
  NAD+ <=> Nicotinamide. NAD+ + Protein N6-acetyl-L-lysine + H2O <=> Nicotinamide + Protein lysine + O-Acetyl-ADP-ribose + H+ (R10634, EC 2.3.1.286). Catalysed by NAD-dependent protein deacetylase/lipoamidase: N0D28_01165.
  dGDP <=> dGTP. dGTP + Pyruvate <=> dGDP + Phosphoenolpyruvate (R01858, EC 2.7.1.40). Catalysed by pyruvate kinase: pyk.
  dGDP <=> dGMP. ATP + dGMP <=> ADP + dGDP (R02090, EC 2.7.4.8). Catalysed by guanylate kinase: gmk.
  dCDP <=> dCMP. ATP + dCMP <=> ADP + dCDP (R01665, EC 2.7.4.25). Catalysed by CMP/dCMP kinase: cmk.
  4-Methyl-2-oxopentanoate <=> L-Leucine. L-Leucine + H2O + NAD+ <=> 4-Methyl-2-oxopentanoate + Ammonia + NADH + H+ (R01088, EC 1.4.1.9). Catalysed by leucine dehydrogenase: N0D28_02320.
  L-Alanine <=> Pyruvate. L-Alanine + NAD+ + H2O <=> Pyruvate + Ammonia + NADH + H+ (R00396, EC 1.4.1.1). Catalysed by alanine dehydrogenase: ald (N0D28_13295).
  L-Alanine <=> D-Alanine (R00401, EC 5.1.1.1). Catalysed by alanine racemase: alr (N0D28_15430).
  2,3-Dihydroxytoluene <=> 2-Hydroxy-6-keto-2,4-heptadienoate. 2,3-Dihydroxytoluene + Oxygen <=> 2-Hydroxy-6-keto-2,4-heptadienoate (R04089, EC 1.13.11.2). Catalysed by catechol 2,3-dioxygenase: N0D28_11905.
  Formate <=> CO2. Formate + NAD+ <=> H+ + CO2 + NADH (R00519, EC 1.17.1.9). Catalysed by formate dehydrogenase major subunit: fdhF (N0D28_04820).
  4-Guanidinobutanamide <=> 4-Guanidinobutanoate. 4-Guanidinobutanamide + H2O <=> 4-Guanidinobutanoate + Ammonia (R03180, EC 3.5.1.4). Catalysed by amidase: N0D28_04465, N0D28_07660.
  L-Arginine <=> D-Arginine (R00567, EC 5.1.1.10). Catalysed by amino-acid racemase: N0D28_09705.
  Indole <=> L-Tryptophan. L-Serine + Indole <=> L-Tryptophan + H2O (R00674, EC 4.2.1.20). Catalysed by tryptophan synthase alpha chain: trpA; tryptophan synthase beta chain: trpB.
  Pyridoxal phosphate <=> Pyridoxamine phosphate. Pyridoxamine phosphate + H2O + Oxygen <=> Pyridoxal phosphate + Ammonia + Hydrogen peroxide (R00277, EC 1.4.3.5). Catalysed by pyridoxamine 5'-phosphate oxidase: pdxH.
  Pyridoxamine phosphate <=> Pyridoxamine. ATP + Pyridoxamine <=> ADP + Pyridoxamine phosphate (R02493, EC 2.7.1.35). Catalysed by pyridoxine kinase: pdxY.
  D-Gluconic acid <=> 6-Phospho-D-gluconate. ATP + D-Gluconic acid <=> ADP + 6-Phospho-D-gluconate (R01737, EC 2.7.1.12). Catalysed by gluconokinase: N0D28_12420.
  O-Phospho-L-serine <=> L-Cysteine. O-Phospho-L-serine + Hydrogen sulfide <=> L-Cysteine + Orthophosphate (R07274, EC 2.5.1.47). Catalysed by cysteine synthase: cysK.
  Thymine <=> Thymidine. Thymidine + Orthophosphate <=> Thymine + 2-Deoxy-D-ribose 1-phosphate (R01570, EC 2.4.2.2). Catalysed by pyrimidine-nucleoside phosphorylase: N0D28_01890.
  Thymidine <=> dTMP. ATP + Thymidine <=> ADP + dTMP (R01567, EC 2.7.1.21). Catalysed by thymidine kinase: N0D28_11710.
  dTTP <=> dTMP. dTTP + H2O <=> dTMP + Diphosphate (R11323, EC 3.6.1.-). Catalysed by nucleoside triphosphate pyrophosphatase: N0D28_11410.
  Thymidine <=> dTMP. dTMP + H2O <=> Thymidine + Orthophosphate (R01569, EC 3.1.3.5). Catalysed by 5'/3'-nucleotidase: surE; 5'-nucleotidase / UDP-sugar diphosphatase: N0D28_01295.
  3-Hydroxypimeloyl-CoA <=> 3-Oxopimeloyl-CoA. 3-Hydroxypimeloyl-CoA + NAD+ <=> 3-Oxopimeloyl-CoA + NADH + H+ (R05305, EC 1.1.1.35). Catalysed by 3-hydroxyacyl-CoA dehydrogenase: N0D28_14620, N0D28_14865.
  3-Oxopimeloyl-CoA <=> Glutaryl-CoA. 3-Oxopimeloyl-CoA + CoA <=> Glutaryl-CoA + Acetyl-CoA (R05586, EC 2.3.1.16). Catalysed by acetyl-CoA acyltransferase: N0D28_14605, N0D28_14855.
  Biotin <=> Biotinyl-5'-AMP. ATP + Biotin <=> Diphosphate + Biotinyl-5'-AMP (R01074, EC 6.3.4.15). Catalysed by BirA family transcriptional regulator, biotin operon repressor / biotin---[acetyl-CoA-carboxylase] ligase: N0D28_01480.
  Biotinyl-5'-AMP <=> Holo-[carboxylase]. Biotinyl-5'-AMP + Apo-[carboxylase] <=> AMP + Holo-[carboxylase] (R05145, EC 6.3.4.15). Catalysed by BirA family transcriptional regulator, biotin operon repressor / biotin---[acetyl-CoA-carboxylase] ligase: N0D28_01480.
  HCO3- <=> CO2. HCO3- + H+ <=> CO2 + H2O (R10092, EC 4.2.1.1). Catalysed by carbonic anhydrase: N0D28_01760.
  Starch <=> alpha-D-Glucose. Starch + H2O <=> D-Glucose + Starch (R01790, EC 3.2.1.3). Catalysed by glucoamylase: N0D28_13755.
  Starch <=> Dextrin. Starch <=> Dextrin + Maltose (R02112, EC 3.2.1.1, 3.2.1.133). Catalysed by cyclomaltodextrinase / maltogenic alpha-amylase / neopullulanase: N0D28_08095; maltose alpha-D-glucosyltransferase / alpha-amylase: treS (N0D28_14390).
  Cyclomaltodextrin <=> Maltodextrin. Cyclomaltodextrin + H2O <=> Maltodextrin (R03122, EC 3.2.1.54). Catalysed by cyclomaltodextrinase / maltogenic alpha-amylase / neopullulanase: N0D28_08095.
  Maltodextrin <=> Maltose. Maltodextrin + H2O <=> Maltose (R11262, EC 3.2.1.1, 3.2.1.133). Catalysed by cyclomaltodextrinase / maltogenic alpha-amylase / neopullulanase: N0D28_08095; maltose alpha-D-glucosyltransferase / alpha-amylase: treS.
  Maltose <=> D-Glucose. Maltose + H2O <=> 2 D-Glucose (R00028, EC 3.2.1.20). Catalysed by alpha-glucosidase: N0D28_06480.
  Maltose <=> alpha,alpha-Trehalose (R01557, EC 5.4.99.16). Catalysed by maltose alpha-D-glucosyltransferase / alpha-amylase: treS.
